KBase model GCF_000277795.1: Reactions with no subsystem
Organism: Mycoplasma wenyonii str. Massachusetts
140 reactions and 71 genes.

1. DNA replication
   -> DNA replication  (cytosol)
   Genes: WEN_RS00180 and WEN_RS03580 and WEN_RS03525 and WEN_RS03590 and WEN_RS02890 and WEN_RS00735 and WEN_RS00175 and WEN_RS02945 and WEN_RS02965

2. GramNegativeBiomass auto biomass
   35.5403 H2O + 40.1102 ATP + 0.00309647 NAD + 0.00309647 NADP + 0.00309647 CoA + 0.00309647 FAD + 0.00309647 Pyridoxal phosphate + 0.00309647 S-Adenosyl-L-methionine + 0.219088 L-Glutamate + 0.00309647 Heme + 0.00309647 Mn2+ + 0.50987 Glycine + 0.00309647 Zn2+ + 0.427934 L-Alanine + 0.135407 GTP + 0.285438 L-Lysine + 0.200831 L-Aspartate + 0.00309647 GSH + 0.00309647 Sulfate + 0.246697 L-Arginine + 0.0841036 CTP + 0.219088 L-Glutamine + 0.179456 L-Serine + 0.00309647 TPP + 0.00309647 Cu2+ + 0.127801 L-Methionine + 0.0908319 UTP + 0.00309647 Ca2+ + 0.0472019 L-Tryptophan + 0.154519 L-Phenylalanine + 0.120677 L-Tyrosine + 0.0761465 L-Cysteine + 0.00309647 Tetrahydrofolate + 0.00309647 Cl- + 0.375389 L-Leucine + 0.0211829 dATP + 0.00309647 Putrescine + 0.0792636 L-Histidine + 0.184355 L-Proline + 0.200831 L-Asparagine + 0.00309647 Co2+ + 0.352233 L-Valine + 0.211073 L-Threonine + 0.00309647 Calomide + 0.00309647 10-Formyltetrahydrofolate + 0.00309647 K+ + 0.00309647 Riboflavin + 0.0108638 dGTP + 0.00309647 Mg + 0.00309647 Spermidine + 0.241799 L-Isoleucine + 0.00309647 5-Methyltetrahydrofolate + 0.0108638 dCTP + 0.0211829 TTP + 0.00309647 Siroheme + 0.0250106 Bactoprenyl diphosphate + 0.00309647 Fe2+ + 0.00309647 fe3 + 0.00309647 ACP + 0.00309647 2-Demethylmenaquinone 8 + 0.0250106 core oligosaccharide lipid A + 0.00309647 Menaquinone 8 + 0.010648 phosphatidylethanolamine dioctadecanoyl + 0.010648 Phosphatidylglycerol dioctadecanoyl + 0.00309647 Ubiquinone-8 + 0.0250106 Peptidoglycan polymer (n subunits) + 0.010648 Diisoheptadecanoylphosphatidylethanolamine + 0.010648 Dianteisoheptadecanoylphosphatidylethanolamine + 0.010648 Diisoheptadecanoylphosphatidylglycerol + 0.010648 Dianteisoheptadecanoylphosphatidylglycerol + 0.010648 Stearoylcardiolipin (B. subtilis) + 0.010648 Isoheptadecanoylcardiolipin (B. subtilis) + 0.010648 Anteisoheptadecanoylcardiolipin (B. subtilis) + Protein biosynthesis + DNA replication + RNA transcription -> 40 ADP + 39.9969 Phosphate + 0.484611 PPi + 40 H+ + 0.00309647 Dimethylbenzimidazole + 0.00309647 Cobinamide + Biomass + 0.00309647 apo-ACP + 0.0250106 Peptidoglycan polymer (n-1 subunits)  (cytosol)

3. Peptidoglycan subunit synthesis
   Undecaprenyl-diphospho-N-acetylmuramoyl--N-acetylglucosamine-L-ala-D-glu-meso-2-6-diaminopimeloyl-D-ala-D-ala + Peptidoglycan polymer (n-1 subunits) -> Bactoprenyl diphosphate + Peptidoglycan polymer (n subunits)  (cytosol)

4. aminopeptidase, EC 3.4.13.18
   H2O + gly-asp-L <-> Glycine + L-Aspartate  (cytosol)
   Genes: WEN_RS01835 or WEN_RS01395

5. Gly-Phe aminopeptidase, EC 3.4.11.2
   H2O + Gly-Phe <-> Glycine + L-Phenylalanine  (cytosol)
   Genes: WEN_RS01835 or WEN_RS01395

6. aminopeptidase, EC 3.4.13.18
   H2O + L-alanylglycine <-> Glycine + L-Alanine  (cytosol)
   Genes: WEN_RS01835 or WEN_RS01395

7. Gly-Try aminopeptidase, EC 3.4.11.2
   H2O + Gly-Tyr <-> Glycine + L-Tyrosine  (cytosol)
   Genes: WEN_RS01835 or WEN_RS01395

8. aminopeptidase, EC 3.4.13.18
   H2O + Gly-Gln <-> Glycine + L-Glutamine  (cytosol)
   Genes: WEN_RS01835 or WEN_RS01395

9. Gly-Cys aminopeptidase, EC 3.4.11.2
   H2O + Gly-Cys <-> Glycine + L-Cysteine  (cytosol)
   Genes: WEN_RS01835 or WEN_RS01395

10. methionyl aminopeptidase
   H2O + gly-glu-L <-> L-Glutamate + Glycine  (cytosol)
   Genes: WEN_RS01835 or WEN_RS01395

11. methionyl aminopeptidase
   H2O + ala-L-glu-L <-> L-Glutamate + L-Alanine  (cytosol)
   Genes: WEN_RS01835 or WEN_RS01395

12. 4-Hydroxy-L-glutamate:2-oxoglutarate aminotransferase, EC 2.6.1.23
   L-Glutamate + 4-Hydroxy-2-oxoglutarate -> 2-Oxoglutarate + 4-Hydroxy-L-glutamate  (cytosol)

13. methionyl aminopeptidase
   H2O + ala-L-Thr-L <-> L-Alanine + L-Threonine  (cytosol)
   Genes: WEN_RS01835 or WEN_RS01395

14. aminopeptidase, EC 3.4.13.18
   H2O + Ala-Gln <-> L-Alanine + L-Glutamine  (cytosol)
   Genes: WEN_RS01835 or WEN_RS01395

15. aminopeptidase, EC 3.4.13.18
   H2O + ala-L-asp-L <-> L-Alanine + L-Aspartate  (cytosol)
   Genes: WEN_RS01835 or WEN_RS01395

16. aminopeptidase, EC 3.4.13.18
   H2O + Ala-His <-> L-Alanine + L-Histidine  (cytosol)
   Genes: WEN_RS01835 or WEN_RS01395

17. methionyl aminopeptidase
   H2O + H+ + met-L-ala-L <-> L-Alanine + L-Methionine  (cytosol)
   Genes: WEN_RS01835 or WEN_RS01395

18. rxn00281, EC 2.3.1.-
   Acetyl-CoA + L-Alanine -> CoA + 2-Amino-4-oxopentanoate  (cytosol)

19. aminopeptidase, EC 3.4.13.18
   H2O + Gly-Met <-> Glycine + L-Methionine  (cytosol)
   Genes: WEN_RS01835 or WEN_RS01395

20. Gly-Leu aminopeptidase, EC 3.4.11.2
   H2O + Gly-Leu <-> Glycine + L-Leucine  (cytosol)
   Genes: WEN_RS01835 or WEN_RS01395

21. methionyl aminopeptidase
   H2O + gly-asn-L <-> Glycine + L-Asparagine  (cytosol)
   Genes: WEN_RS01835 or WEN_RS01395

22. Threonine dehydrogenase
   NADH + Acetate + Glycine + 2 H+ -> H2O + NAD + L-Threonine  (cytosol)

23. L-Aspartate:ammonia ligase (ADP-forming), EC 6.3.1.4
   ATP + NH3 + L-Aspartate -> ADP + Phosphate + H+ + L-Asparagine  (cytosol)

24. Aspartate oxidase
   FAD + L-Aspartate -> FADH2 + Iminoaspartate  (cytosol)

25. stearoyl-cardiolipin synthase
   2 Phosphatidylglycerol dioctadecanoyl <-> Glycerol + Stearoylcardiolipin (B. subtilis)  (cytosol)
   Genes: WEN_RS00065

26. isoheptadecanoyl-cardiolipin synthase
   2 Diisoheptadecanoylphosphatidylglycerol <-> Glycerol + Isoheptadecanoylcardiolipin (B. subtilis)  (cytosol)
   Genes: WEN_RS00065

27. anteisoheptadecanoyl-cardiolipin synthase
   2 Dianteisoheptadecanoylphosphatidylglycerol <-> Glycerol + Anteisoheptadecanoylcardiolipin (B. subtilis)  (cytosol)
   Genes: WEN_RS00065

28. myristoyl-cardiolipin synthase
   2 Phosphatidylglycerol ditetradecanoyl <-> Glycerol + Myristoylcardiolipin (B. subtilis)  (cytosol)
   Genes: WEN_RS00065

29. isohexadecanoyl-cardiolipin synthase
   2 Diisohexadecanoylphosphatidylglycerol <-> Glycerol + Isohexadecanoylcardiolipin (B. subtilis)  (cytosol)
   Genes: WEN_RS00065

30. isopentadecanoyl-cardiolipin synthase
   2 Diisopentadecanoylphosphatidylglycerol <-> Glycerol + Isopentadecanoylcardiolipin (B. subtilis)  (cytosol)
   Genes: WEN_RS00065

31. palmitoyl-cardiolipin synthase
   2 Phosphatidylglycerol dihexadecanoyl <-> Glycerol + Palmitoylcardiolipin (B. subtilis)  (cytosol)
   Genes: WEN_RS00065

32. isotetradecanoyl-cardiolipin synthase
   2 Diisotetradecanoylphosphatidylglycerol <-> Glycerol + Isotetradecanoylcardiolipin (B. subtilis)  (cytosol)
   Genes: WEN_RS00065

33. anteisopentadecanoyl-cardiolipin synthase
   2 Dianteisopentadecanoylphosphatidylglycerol <-> Glycerol + Anteisopentadecanoylcardiolipin (B. subtilis)  (cytosol)
   Genes: WEN_RS00065

34. methionyl aminopeptidase
   H2O + gly-pro-L -> Glycine + L-Proline  (cytosol)
   Genes: WEN_RS01835 or WEN_RS01395

35. guanylate kinase (GMP:dATP)
   H+ + dATP + GMP <-> GDP + dADP  (cytosol)
   Genes: WEN_RS00890

36. RNA transcription
   -> RNA transcription  (cytosol)
   Genes: WEN_RS01860 and WEN_RS00810 and WEN_RS02005 and WEN_RS00370 and WEN_RS01255

37. aminopeptidase, EC 3.4.13.18
   H2O + Ala-Leu -> L-Alanine + L-Leucine  (cytosol)
   Genes: WEN_RS01835 or WEN_RS01395

38. Protein biosynthesis
   -> Protein biosynthesis  (cytosol)
   Genes: WEN_RS02705 and WEN_RS00855 and WEN_RS01705 and WEN_RS01315 and WEN_RS01805 and WEN_RS00795 and WEN_RS00595 and WEN_RS01780 and WEN_RS01765 and WEN_RS01795 and WEN_RS02970 and WEN_RS00560 and WEN_RS03535 and WEN_RS01850 and WEN_RS01820 and WEN_RS01720 and WEN_RS02090 and WEN_RS00390 and WEN_RS01310 and WEN_RS01335 and WEN_RS00255 and WEN_RS02145 and WEN_RS00885 and WEN_RS01715 and WEN_RS02955 and WEN_RS02660 and WEN_RS01800 and WEN_RS03565 and WEN_RS01725 and WEN_RS01550 and WEN_RS01385 and WEN_RS01815 and WEN_RS02075 and WEN_RS01790 and WEN_RS02140 and WEN_RS01740 and WEN_RS00850 and WEN_RS00860 and WEN_RS01650 and WEN_RS00075 and WEN_RS02905 and WEN_RS01845 and WEN_RS01755 and WEN_RS00585 and WEN_RS03265 and WEN_RS01640 and WEN_RS02710 and WEN_RS00740 and WEN_RS01745 and WEN_RS01855 and WEN_RS00100

39. rxn04132
   H2O + 5-Hydroxyisourate -> CO2 + H+ + (R)-Allantoin  (cytosol)

40. D-glucose-6-phosphate aldose-ketose-isomerase, EC 5.3.1.9
   D-glucose-6-phosphate <-> D-fructose-6-phosphate  (cytosol)
   Genes: WEN_RS00060

41. Glucosamine-6-phosphate deaminase
   NH3 + D-fructose-6-phosphate -> H2O + D-Glucosamine1-phosphate  (cytosol)

42. rxn04133
   H2O + 5-Hydroxyisourate -> CO2 + H+ + Allantoin  (cytosol)

43. sulphite reductase, EC 1.8.7.1
   6 H+ + Sulfite + 3 Reducedferredoxin -> 3 H2O + H2S + 3 Oxidizedferredoxin  (cytosol)

44. 2-Deoxyuridine,2-oxoglutarate:oxygen oxidoreductase (2'-hydroxylating), EC 1.14.11.3
   CO2 + Succinate + Uridine -> O2 + 2-Oxoglutarate + Deoxyuridine  (cytosol)

45. 3-deoxy-D-manno-octulosonate D-arabinose-lyase (pyruvate-forming), EC 4.1.2.23
   Pyruvate + D-Arabinose -> KDO  (cytosol)

46. 4-hydroxy-benzyl-alcohol dehydrogenase
   NAD + 4-Hydroxy-benzylalcohol -> NADH + H+ + p-Hydroxybenzaldehyde  (cytosol)

47. Enoyl-CoA hydratase/aldolase
   Acetyl-CoA + p-Hydroxybenzaldehyde -> H2O + 4-Coumaroyl-CoA  (cytosol)

48. stearoyl-1-acylglycerol-3-phosphate O-acyltransferase, EC 2.3.1.51
   H+ + strcoa + 1-octadecanoyl-sn-glycerol 3-phosphate -> CoA + 1,2-dioctadecanoyl-sn-glycerol 3-phosphate  (cytosol)

49. (3R)-3-Hydroxypalmitoyl-[acyl-carrier-protein] hydro-lyase
   H2O + Tetradecenoyl-ACP -> HMA  (cytosol)

50. 2-octaprenylphenol hydroxylase
   O2 + 2 2-Octaprenylphenol -> 2 2-Octaprenyl-6-hydroxyphenol  (cytosol)

51. L-Arginine,NADPH:oxygen oxidoreductase (nitric-oxide-forming), EC 1.14.13.39
   2 H2O + NADP + H+ + 2 Citrulline + 2 NO -> NADPH + 3 O2 + 2 L-Arginine  (cytosol)

52. L-aspartate:NAD+ oxidoreductase (deaminating), EC 1.4.1.21
   NADH + NH3 + Oxaloacetate + H+ -> H2O + NAD + L-Aspartate  (cytosol)

53. 2-Aminobenzoate carboxy-lyase, EC 4.1.1.24
   H+ + Anthranilate -> CO2 + Aniline  (cytosol)

54. 4-Aminobenzoate carboxy-lyase, EC 4.1.1.24
   CO2 + Aniline -> H+ + ABEE  (cytosol)

55. Allantoin amidohydrolase, EC 3.5.2.5
   Allantoate -> H2O + Allantoin  (cytosol)

56. Inositol-pentakisphosphate 2-kinase
   6 ADP + Phytate -> 6 ATP + L-Inositol  (cytosol)

57. 2-octaprenyl-6-methoxyphenol hydroxylase
   O2 + 2-Octaprenyl-6-methoxyphenol -> H2O + 2-Octaprenyl-6-methoxy-1,4-benzoquinone  (cytosol)

58. 4-amino-5-hydroxymethyl-2-methylpyrimidine synthetase
   H2O + AIR -> 0.5 O2 + Phosphate + H+ + Glycolaldehyde + Toxopyrimidine  (cytosol)

59. Ethanolamine:oxygen oxidoreductase (deaminating), EC 1.4.3.8
   NH3 + H2O2 + Glycolaldehyde -> H2O + O2 + Aminoethanol  (cytosol)

60. Nitrogen:(NAD) oxidoreductase (N2O-forming), EC 1.7.99.6
   H2O + NAD + N2 -> NADH + H+ + Nitrous oxide  (cytosol)

61. Uridine triphosphate:AMP phosphotransferase, EC 2.7.4.10
   ADP + UDP -> AMP + UTP + H+  (cytosol)

62. rxn03054, EC 4.2.1.-
   Parapyruvate -> H2O + 4-Carboxy-2-oxo-4-pentanoate  (cytosol)

63. rxn03096, EC 3.7.1.-
   Formate + H+ + 4-Carboxy-2-oxo-4-pentanoate -> H2O + 4-Carboxy-2-hydroxymuconate semialdehyde  (cytosol)

64. rxn12008, EC 2.5.1.-
   Isopentenyldiphosphate + all-trans-Heptaprenyl diphosphate -> PPi + H+ + Farnesylfarnesylgeraniol  (cytosol)

65. D-alanine:oxygen oxidoreductase (deaminating), EC 1.4.3.19, 1.4.3.3
   NH3 + Pyruvate + H2O2 -> H2O + O2 + D-Alanine  (cytosol)

66. rxn00050, EC 1.14.13.-
   2 Hydantoin-propionate -> O2 + 2 H+ + 2 4-Imidazolone-5-propanoate  (cytosol)

67. (S)-2-methylbutanoyl-CoA:oxygen 2,3-oxidoreductase, EC 1.3.99.2
   2 H2O + 2 Tiglyl-CoA -> O2 + 2 2-Methylbutyryl-CoA  (cytosol)

68. 2-methylbutanoyl-CoA:[acyl-carrier-protein] transferase, EC 2.3.1.0
   2-Methylbutyryl-CoA + ACP -> CoA + H+ + 2-methylbutyryl-ACP  (cytosol)

69. 4-methyl-3-oxo-hexanoyl-ACP:malonyl-[acyl-carrier-protein] C-acyltransferase (decarboxylating), EC 2.3.1.0
   Malonyl-acyl-carrierprotein- + 2-methylbutyryl-ACP -> CO2 + ACP + 4-methyl-3-oxo-hexanoyl-ACP  (cytosol)

70. 3-methylbutanoyl-CoA:[acyl-carrier-protein] transferase, EC 2.3.1.0
   Isovaleryl-CoA + ACP -> CoA + H+ + isovaleryl-ACP  (cytosol)

71. 3-methylbutanoyl-ACP:malonyl-[acyl-carrier-protein] C-acyltransferase (decarboxylating), EC 2.3.1.0
   Malonyl-acyl-carrierprotein- + isovaleryl-ACP -> CO2 + ACP + 5-methyl-3-oxo-hexanoyl-ACP  (cytosol)

72. [Acyl-carrier-protein] acetyltransferase
   Myristoyl-CoA + ACP -> CoA + Myristoyl-ACP  (cytosol)

73. 5-methyl-3-oxo-hexanoyl-ACP:NADP+ oxidoreductase, EC 1.1.1.0
   NADPH + H+ + 5-methyl-3-oxo-hexanoyl-ACP -> NADP + 5-methyl-3-hydroxy-hexanoyl-ACP  (cytosol)

74. 5-methyl-3-hydroxy-hexanoyl-ACP hydro-lyase, EC 4.2.1.0
   5-methyl-3-hydroxy-hexanoyl-ACP -> H2O + 5-methyl-trans-hex-2-enoyl-ACP  (cytosol)

75. 5-methyl-trans-hex-2-enoyl-ACP:NAD+ oxidoreductase (A-specific), EC 1.3.1.0
   NADH + H+ + 5-methyl-trans-hex-2-enoyl-ACP -> NAD + 5-methyl-hexanoyl-ACP  (cytosol)

76. 5-methyl-hexanoyl-ACP:malonyl-[acyl-carrier-protein] C-acyltransferase (decarboxylating), EC 2.3.1.0
   Malonyl-acyl-carrierprotein- + 5-methyl-hexanoyl-ACP -> CO2 + ACP + 7-methyl-3-oxo-octanoyl-ACP  (cytosol)

77. 7-methyl-3-oxo-octanoyl-ACP:NADP+ oxidoreductase, EC 1.1.1.0
   NADPH + H+ + 7-methyl-3-oxo-octanoyl-ACP -> NADP + 7-methyl-3-hydroxy-octanoyl-ACP  (cytosol)

78. 7-methyl-3-hydroxy-octanoyl-ACP hydro-lyase, EC 4.2.1.0
   7-methyl-3-hydroxy-octanoyl-ACP -> H2O + 7-methyl-trans-oct-2-enoyl-ACP  (cytosol)

79. 7-methyl-trans-oct-2-enoyl-ACP:NAD+ oxidoreductase (A-specific), EC 1.3.1.0
   NADH + H+ + 7-methyl-trans-oct-2-enoyl-ACP -> NAD + 7-methyl-octanoyl-ACP  (cytosol)

80. 7-methyl-octanoyl-ACP:malonyl-[acyl-carrier-protein] C-acyltransferase (decarboxylating), EC 2.3.1.0
   Malonyl-acyl-carrierprotein- + 7-methyl-octanoyl-ACP -> CO2 + ACP + 9-methyl-3-oxo-decanoyl-ACP  (cytosol)

81. 9-methyl-3-oxo-decanoyl-ACP:NADP+ oxidoreductase, EC 1.1.1.0
   NADPH + H+ + 9-methyl-3-oxo-decanoyl-ACP -> NADP + 9-methyl-3-hydroxy-decanoyl-ACP  (cytosol)

82. 9-methyl-3-hydroxy-decanoyl-ACP hydro-lyase, EC 4.2.1.0
   9-methyl-3-hydroxy-decanoyl-ACP -> H2O + 9-methyl-trans-dec-2-enoyl-ACP  (cytosol)

83. 9-methyl-trans-dec-2-enoyl-ACP:NAD+ oxidoreductase (A-specific), EC 1.3.1.0
   NADH + H+ + 9-methyl-trans-dec-2-enoyl-ACP -> NAD + 9-methyl-decanoyl-ACP  (cytosol)

84. 9-methyl-decanoyl-ACP:malonyl-[acyl-carrier-protein] C-acyltransferase (decarboxylating), EC 2.3.1.0
   Malonyl-acyl-carrierprotein- + 9-methyl-decanoyl-ACP -> CO2 + ACP + 11-methyl-3-oxo-dodecanoyl-ACP  (cytosol)

85. 11-methyl-3-oxo-dodecanoyl-ACP:NADP+ oxidoreductase, EC 1.1.1.0
   NADPH + H+ + 11-methyl-3-oxo-dodecanoyl-ACP -> NADP + 11-methyl-3-hydroxy-dodecanoyl-ACP  (cytosol)

86. 11-methyl-3-hydroxy-dodecanoyl-ACP hydro-lyase, EC 4.2.1.0
   11-methyl-3-hydroxy-dodecanoyl-ACP -> H2O + 11-methyl-trans-dodec-2-enoyl-ACP  (cytosol)

87. 11-methyl-trans-dodec-2-enoyl-ACP:NAD+ oxidoreductase (A-specific), EC 1.3.1.0
   NADH + H+ + 11-methyl-trans-dodec-2-enoyl-ACP -> NAD + 11-methyl-dodecanoyl-ACP  (cytosol)

88. 11-methyl-dodecanoyl-ACP:malonyl-[acyl-carrier-protein] C-acyltransferase (decarboxylating), EC 2.3.1.0
   Malonyl-acyl-carrierprotein- + 11-methyl-dodecanoyl-ACP -> CO2 + ACP + 13-methyl-3-oxo-tetra-decanoyl-ACP  (cytosol)

89. 13-methyl-3-oxo-tetra-decanoyl-ACP:NADP+ oxidoreductase, EC 1.1.1.0
   NADPH + H+ + 13-methyl-3-oxo-tetra-decanoyl-ACP -> NADP + 13-methyl-3-hydroxy-tetra-decanoyl-ACP  (cytosol)

90. 13-methyl-3-hydroxy-tetra-decanoyl-ACP hydro-lyase, EC 4.2.1.0
   13-methyl-3-hydroxy-tetra-decanoyl-ACP -> H2O + 13-methyl-trans-tetra-dec-2-enoyl-ACP  (cytosol)

91. 13-methyl-trans-tetra-dec-2-enoyl-ACP:NAD+ oxidoreductase (A-specific), EC 1.3.1.0
   NADH + H+ + 13-methyl-trans-tetra-dec-2-enoyl-ACP -> NAD + 13-methyl-tetra-decanoyl-ACP  (cytosol)

92. 13-methyl-tetra-decanoyl-ACP:malonyl-[acyl-carrier-protein] C-acyltransferase (decarboxylating), EC 2.3.1.0
   Malonyl-acyl-carrierprotein- + 13-methyl-tetra-decanoyl-ACP -> CO2 + ACP + 15-methyl-3-oxo-hexa-decanoyl-ACP  (cytosol)

93. 15-methyl-3-oxo-hexa-decanoyl-ACP:NADP+ oxidoreductase, EC 1.1.1.0
   NADPH + H+ + 15-methyl-3-oxo-hexa-decanoyl-ACP -> NADP + 15-methyl-3-hydroxy-hexa-decanoyl-ACP  (cytosol)

94. 15-methyl-3-hydroxy-hexa-decanoyl-ACP hydro-lyase, EC 4.2.1.0
   15-methyl-3-hydroxy-hexa-decanoyl-ACP -> H2O + 15-methyl-trans-hexa-dec-2-enoyl-ACP  (cytosol)

95. 15-methyl-trans-hexa-dec-2-enoyl-ACP:NAD+ oxidoreductase (A-specific), EC 1.3.1.0
   NADH + H+ + 15-methyl-trans-hexa-dec-2-enoyl-ACP -> NAD + 15-methyl-hexa-decanoyl-ACP  (cytosol)

96. 15-methyl-hexa-decanoyl-ACP:[acyl-carrier-protein] transferase, EC 2.3.1.0
   CoA + 2 H+ + 15-methyl-hexa-decanoyl-ACP -> fa11coa + ACP  (cytosol)

97. isoheptadecanoyl-glycerol-3-phosphate O-acyltransferase, EC 2.3.1.15
   Glycerol-3-phosphate + fa11coa -> CoA + 1-isoheptadecanoyl-sn-glycerol 3-phosphate  (cytosol)

98. isoheptadecanoyl-1-acylglycerol-3-phosphate O-acyltransferase, EC 2.3.1.51
   fa11coa + 1-isoheptadecanoyl-sn-glycerol 3-phosphate -> CoA + H+ + 1,2-diisoheptadecanoyl-sn-glycerol 3-phosphate  (cytosol)

99. isoheptadecanoyl-phosphatidate cytidylyltransferase, EC 2.7.7.41
   CTP + 1,2-diisoheptadecanoyl-sn-glycerol 3-phosphate -> PPi + H+ + CDP-1,2-diisoheptadecanoylglycerol  (cytosol)

100. isoheptadecanoyl-CDPdiacylglycerol:sn-glycerol-3-phosphate 3-phosphatidyltransferase, EC 2.7.8.5
   Glycerol-3-phosphate + CDP-1,2-diisoheptadecanoylglycerol -> CMP + Diisoheptadecanoylphosphatidylglycerophosphate  (cytosol)

101. isoheptadecanoyl-Phosphatidylglycerophosphate phosphohydrolase, EC 3.1.3.27
   H2O + Diisoheptadecanoylphosphatidylglycerophosphate -> Phosphate + H+ + Diisoheptadecanoylphosphatidylglycerol  (cytosol)

102. isoheptadecanoyl-CDPdiacylglycerol-serine O-phosphatidyltransferase, EC 2.7.8.8
   L-Serine + CDP-1,2-diisoheptadecanoylglycerol -> CMP + 2 H+ + Diisoheptadecanoylphosphatidylserine  (cytosol)

103. isoheptadecanoyl-phosphatidylserine decarboxylase, EC 4.1.1.65
   2 H+ + Diisoheptadecanoylphosphatidylserine -> CO2 + Diisoheptadecanoylphosphatidylethanolamine  (cytosol)

104. 4-methyl-3-oxo-hexanoyl-ACP:NADP+ oxidoreductase, EC 1.1.1.0
   NADPH + H+ + 4-methyl-3-oxo-hexanoyl-ACP -> NADP + 4-methyl-3-hydroxy-hexanoyl-ACP  (cytosol)

105. 4-methyl-3-hydroxy-hexanoyl-ACP hydro-lyase, EC 4.2.1.0
   4-methyl-3-hydroxy-hexanoyl-ACP -> H2O + 4-methyl-trans-hex-2-enoyl-ACP  (cytosol)

106. 4-methyl-trans-hex-2-enoyl-ACP:NAD+ oxidoreductase (A-specific), EC 1.3.1.0
   NADH + H+ + 4-methyl-trans-hex-2-enoyl-ACP -> NAD + 4-methyl-hexanoyl-ACP  (cytosol)

107. 4-methyl-hexanoyl-ACP:malonyl-[acyl-carrier-protein] C-acyltransferase (decarboxylating), EC 2.3.1.0
   Malonyl-acyl-carrierprotein- + 4-methyl-hexanoyl-ACP -> CO2 + ACP + 6-methyl-3-oxo-octanoyl-ACP  (cytosol)

108. 6-methyl-3-oxo-octanoyl-ACP:NADP+ oxidoreductase, EC 1.1.1.0
   NADPH + H+ + 6-methyl-3-oxo-octanoyl-ACP -> NADP + 6-methyl-3-hydroxy-octanoyl-ACP  (cytosol)

109. 6-methyl-3-hydroxy-octanoyl-ACP hydro-lyase, EC 4.2.1.0
   6-methyl-3-hydroxy-octanoyl-ACP -> H2O + 6-methyl-trans-oct-2-enoyl-ACP  (cytosol)

110. 6-methyl-trans-oct-2-enoyl-ACP:NAD+ oxidoreductase (A-specific), EC 1.3.1.0
   NADH + H+ + 6-methyl-trans-oct-2-enoyl-ACP -> NAD + 6-methyl-octanoyl-ACP  (cytosol)

111. 6-methyl-octanoyl-ACP:malonyl-[acyl-carrier-protein] C-acyltransferase (decarboxylating), EC 2.3.1.0
   Malonyl-acyl-carrierprotein- + 6-methyl-octanoyl-ACP -> CO2 + ACP + 8-methyl-3-oxo-decanoyl-ACP  (cytosol)

112. 8-methyl-3-oxo-decanoyl-ACP:NADP+ oxidoreductase, EC 1.1.1.0
   NADPH + H+ + 8-methyl-3-oxo-decanoyl-ACP -> NADP + 8-methyl-3-hydroxy-decanoyl-ACP  (cytosol)

113. 8-methyl-3-hydroxy-decanoyl-ACP hydro-lyase, EC 4.2.1.0
   8-methyl-3-hydroxy-decanoyl-ACP -> H2O + 8-methyl-trans-dec-2-enoyl-ACP  (cytosol)

114. 8-methyl-trans-dec-2-enoyl-ACP:NAD+ oxidoreductase (A-specific), EC 1.3.1.0
   NADH + H+ + 8-methyl-trans-dec-2-enoyl-ACP -> NAD + 8-methyl-decanoyl-ACP  (cytosol)

115. 8-methyl-decanoyl-ACP:malonyl-[acyl-carrier-protein] C-acyltransferase (decarboxylating), EC 2.3.1.0
   Malonyl-acyl-carrierprotein- + 8-methyl-decanoyl-ACP -> CO2 + ACP + 10-methyl-3-oxo-dodecanoyl-ACP  (cytosol)

116. 10-methyl-3-oxo-dodecanoyl-ACP:NADP+ oxidoreductase, EC 1.1.1.0
   NADPH + H+ + 10-methyl-3-oxo-dodecanoyl-ACP -> NADP + 10-methyl-3-hydroxy-dodecanoyl-ACP  (cytosol)

117. 10-methyl-3-hydroxy-dodecanoyl-ACP hydro-lyase, EC 4.2.1.0
   10-methyl-3-hydroxy-dodecanoyl-ACP -> H2O + 10-methyl-trans-dodec-2-enoyl-ACP  (cytosol)

118. 10-methyl-trans-dodec-2-enoyl-ACP:NAD+ oxidoreductase (A-specific), EC 1.3.1.0
   NADH + H+ + 10-methyl-trans-dodec-2-enoyl-ACP -> NAD + 10-methyl-dodecanoyl-ACP  (cytosol)

119. 10-methyl-dodecanoyl-ACP:malonyl-[acyl-carrier-protein] C-acyltransferase (decarboxylating), EC 2.3.1.0
   Malonyl-acyl-carrierprotein- + 10-methyl-dodecanoyl-ACP -> CO2 + ACP + 12-methyl-3-oxo-tetra-decanoyl-ACP  (cytosol)

120. 12-methyl-3-oxo-tetra-decanoyl-ACP:NADP+ oxidoreductase, EC 1.1.1.0
   NADPH + H+ + 12-methyl-3-oxo-tetra-decanoyl-ACP -> NADP + 12-methyl-3-hydroxy-tetra-decanoyl-ACP  (cytosol)

121. 12-methyl-3-hydroxy-tetra-decanoyl-ACP hydro-lyase, EC 4.2.1.0
   12-methyl-3-hydroxy-tetra-decanoyl-ACP -> H2O + 12-methyl-trans-tetra-dec-2-enoyl-ACP  (cytosol)

122. 12-methyl-trans-tetra-dec-2-enoyl-ACP:NAD+ oxidoreductase (A-specific), EC 1.3.1.0
   NADH + H+ + 12-methyl-trans-tetra-dec-2-enoyl-ACP -> NAD + 12-methyl-tetra-decanoyl-ACP  (cytosol)

123. 12-methyl-tetra-decanoyl-ACP:malonyl-[acyl-carrier-protein] C-acyltransferase (decarboxylating), EC 2.3.1.0
   Malonyl-acyl-carrierprotein- + 12-methyl-tetra-decanoyl-ACP -> CO2 + ACP + 14-methyl-3-oxo-hexa-decanoyl-ACP  (cytosol)

124. 14-methyl-3-oxo-hexa-decanoyl-ACP:NADP+ oxidoreductase, EC 1.1.1.0
   NADPH + H+ + 14-methyl-3-oxo-hexa-decanoyl-ACP -> NADP + 14-methyl-3-hydroxy-hexa-decanoyl-ACP  (cytosol)

125. 14-methyl-3-hydroxy-hexa-decanoyl-ACP hydro-lyase, EC 4.2.1.0
   14-methyl-3-hydroxy-hexa-decanoyl-ACP -> H2O + 14-methyl-trans-hexa-dec-2-enoyl-ACP  (cytosol)

126. 14-methyl-trans-hexa-dec-2-enoyl-ACP:NAD+ oxidoreductase (A-specific), EC 1.3.1.0
   NADH + H+ + 14-methyl-trans-hexa-dec-2-enoyl-ACP -> NAD + 14-methyl-hexa-decanoyl-ACP  (cytosol)

127. 14-methyl-hexa-decanoyl-ACP:[acyl-carrier-protein] transferase, EC 2.3.1.0
   CoA + 2 H+ + 14-methyl-hexa-decanoyl-ACP -> fa12coa + ACP  (cytosol)

128. anteisoheptadecanoyl-glycerol-3-phosphate O-acyltransferase, EC 2.3.1.15
   Glycerol-3-phosphate + fa12coa -> CoA + 1-anteisoheptadecanoyl-sn-glycerol 3-phosphate  (cytosol)

129. anteisoheptadecanoyl-1-acylglycerol-3-phosphate O-acyltransferase, EC 2.3.1.51
   fa12coa + 1-anteisoheptadecanoyl-sn-glycerol 3-phosphate -> CoA + H+ + 1,2-dianteisoheptadecanoyl-sn-glycerol 3-phosphate  (cytosol)

130. anteisoheptadecanoyl-phosphatidate cytidylyltransferase, EC 2.7.7.41
   CTP + 1,2-dianteisoheptadecanoyl-sn-glycerol 3-phosphate -> PPi + H+ + CDP-1,2-dianteisoheptadecanoylglycerol  (cytosol)

131. anteisoheptadecanoyl-CDPdiacylglycerol:sn-glycerol-3-phosphate 3-phosphatidyltransferase, EC 2.7.8.5
   Glycerol-3-phosphate + CDP-1,2-dianteisoheptadecanoylglycerol -> CMP + Dianteisoheptadecanoylphosphatidylglycerophosphate  (cytosol)

132. anteisoheptadecanoyl-Phosphatidylglycerophosphate phosphohydrolase, EC 3.1.3.27
   H2O + Dianteisoheptadecanoylphosphatidylglycerophosphate -> Phosphate + H+ + Dianteisoheptadecanoylphosphatidylglycerol  (cytosol)

133. anteisoheptadecanoyl-CDPdiacylglycerol-serine O-phosphatidyltransferase, EC 2.7.8.8
   L-Serine + CDP-1,2-dianteisoheptadecanoylglycerol -> CMP + 2 H+ + Dianteisoheptadecanoylphosphatidylserine  (cytosol)

134. anteisoheptadecanoyl-phosphatidylserine decarboxylase, EC 4.1.1.65
   2 H+ + Dianteisoheptadecanoylphosphatidylserine -> CO2 + Dianteisoheptadecanoylphosphatidylethanolamine  (cytosol)

135. hydrogen peroxide reductase (thioredoxin), EC 1.11.1.-
   H2O2 + trdrd -> 2 H2O + trdox  (cytosol)
   Genes: WEN_RS01100

136. acetyl-phosphate ammonia:thioredoxin disulfide oxidoreductase(glycine-forming), EC 1.21.4.2
   H2O + NH3 + Acetylphosphate + trdox -> Phosphate + Glycine + H+ + trdrd  (cytosol)

137. Methyltransferase, EC 2.1.1.-
   S-Adenosyl-homocysteine + H+ + 5-Methyltetrahydropteroyltri-L-glutamate -> S-Adenosyl-L-methionine + Tetrahydropteroyltri-L-glutamate  (cytosol)

138. 5-methyltetrahydropteroyltri-l-glutamate synthesis
   NADH + L-Serine + H+ + Tetrahydropteroyltri-L-glutamate -> H2O + NAD + Glycine + 5-Methyltetrahydropteroyltri-L-glutamate  (cytosol)

139. PDH2, EC 1.2.7.1
   CoA + Pyruvate + FMN + 2 H+ -> CO2 + Acetyl-CoA + FMNH2  (cytosol)

140. TMDSf, EC 2.1.1.45
   5-10-Methylenetetrahydrofolate + dUMP + FMNH2 -> FMN + H+ + Tetrahydrofolate + dTMP  (cytosol)